1392476.3 (emmamglass/PATHGENN): Valine, leucine and isoleucine biosynthesis
Organism: Staphylococcus aureus subsp. aureus 6850
16 reactions and 10 genes.
The model file names no subsystems; reactions are grouped by the subsystem or pathway that their identifiers have in BiGG, VMH, KEGG or MetaCyc, so a group may be only a fragment of its pathway.
Identifiers like saue:RSAU_002050 are KEGG genes, often of other species, which seem to stand in for this genome's matching genes.

1. (S)-2-acetolactate pyruvate-lyase (carboxylating), EC 2.2.1.6, 4.1.3.18
   2 Pyruvate + H+ => CO2 + (2S)-2-hydroxy-2-methyl-3-oxobutanoate  (cytosol)
   Genes: saue:RSAU_002050 or saue:RSAU_001887 or sau:SA1860

2. (R)-2,3-Dihydroxy-3-methylbutanoate:NADP+ oxidoreductase (isomerizing), EC 1.1.1.86
   NADPH + H+ + (2S)-2-hydroxy-2-methyl-3-oxobutanoate <=> (2R)-2,3-dihydroxy-3-methylbutanoate + NADP  (cytosol)
   Genes: sau:SA1861

3. (R)-2,3-Dihydroxy-3-methylbutanoate hydro-lyase, EC 4.2.1.9
   (2R)-2,3-dihydroxy-3-methylbutanoate => H2O + 3-Methyl-2-oxobutanoate  (cytosol)
   Genes: saue:RSAU_001886

4. 2-Isopropylmalate Synthase, EC 2.3.3.13, 4.1.3.12
   H2O + Acetyl-CoA + 3-Methyl-2-oxobutanoate => CoA + H+ + 2-Isopropylmalate  (cytosol)
   Genes: sac:SACOL2046 or saue:RSAU_000853

5. Isopropylmalate Isomerase, EC 4.2.1.33
   2-Isopropylmalate <=> 2-Isopropylmaleate + H2O  (cytosol)
   Genes: suf:SARLGA251_18620 or sar:SAR2147

6. Isopropylmalate Isomerase, EC 4.2.1.33
   3-Isopropylmalate <=> H2O + 2-Isopropylmaleate  (cytosol)
   Genes: suf:SARLGA251_18620 or sar:SAR2147

7. (S)-2-Acetolactate methylmutase, EC 1.1.1.86, 5.4.99.3
   (2S)-2-hydroxy-2-methyl-3-oxobutanoate <=> 2-Oxo-3-hydroxyisovalerate  (cytosol)
   Genes: sau:SA1861

8. (R)-2,3-Dihydroxy-3-methylbutanoate:NADP+ oxidoreductase, EC 1.1.1.86
   NADP + 2,3-Dihydroxy-isovalerate <=> NADPH + H+ + 2-Oxo-3-hydroxyisovalerate  (cytosol)
   Genes: sau:SA1861

9. (R)-2,3-Dihydroxy-3-methylpentanoate:NADP+ oxidoreductase, EC 1.1.1.86
   2,3-Dihydroxy-3-methylvalerate + NADP <=> NADPH + H+ + (R)-3-Hydroxy-3-methyl-2-oxopentanoate  (cytosol)
   Genes: sau:SA1861

10. (S)-2-Aceto-2-hydroxybutanoate:NADP+ oxidoreductase (isomerizing), EC 1.1.1.86, 5.4.99.3
   2-Aceto-2-hydroxybutanoate <=> (R)-3-Hydroxy-3-methyl-2-oxopentanoate  (cytosol)
   Genes: sau:SA1861

11. (R)-2-Methylmalate Hydro-Lyase, EC 4.2.1.35
   D-Citramalate <=> H2O + Citraconate  (cytosol)
   Genes: suf:SARLGA251_18620 or sar:SAR2147

12. 2-methylmaleate hydratase
   Citraconate + H2O <=> D-erythro-3-Methylmalate  (cytosol)
   Genes: suf:SARLGA251_18620 or sar:SAR2147

13. (2R,3S)-3-methylmalate:NAD+ oxidoreductase, EC 1.1.1.85
   NAD + D-erythro-3-Methylmalate => NADH + CO2 + 2-Oxobutyrate  (cytosol)
   Genes: saue:RSAU_001891

14. Acetolactate Synthase, EC 2.2.1.6
   Pyruvate + H+ + 2-Oxobutyrate <=> CO2 + 2-Aceto-2-hydroxybutanoate  (cytosol)
   Genes: saue:RSAU_002050 or saue:RSAU_001887 or sau:SA1860

15. Dihydroxy-Acid Dehydratase, EC 4.2.1.9
   2,3-Dihydroxy-3-methylvalerate => H2O + 3MOP  (cytosol)
   Genes: saue:RSAU_001886

16. (2R,3S)-3-isopropylmalate:NAD+ oxidoreductase, EC 1.1.1.85
   NAD + 3-Isopropylmalate <=> 2-isopropyl-3-oxosuccinate + NADH + H+  (cytosol)
   Genes: saue:RSAU_001891